# Lysine degradation - Acinetobacter sp. TGL-Y2
KEGG pathway acv00310
Organism: Acinetobacter sp. TGL-Y2 (Prokaryotes > Bacteria > other Gammaproteobacteria > Acinetobacter)
The steps and any description are KEGG's general ones. This genome's genes are matched to them by orthology.
Class: Metabolism > Amino acid metabolism

Reactions
  Crotonoyl-CoA => (S)-3-Hydroxybutanoyl-CoA. (S)-3-Hydroxybutanoyl-CoA <=> Crotonoyl-CoA + H2O (R03026, EC 4.2.1.17). Catalysed by enoyl-CoA hydratase: AMD27_09430; 3-hydroxyacyl-CoA dehydrogenase / enoyl-CoA hydratase / 3-hydroxybutyryl-CoA epimerase: AMD27_03115; 3-hydroxyacyl-CoA dehydrogenase / enoyl-CoA hydratase / 3-hydroxybutyryl-CoA epimerase / enoyl-CoA isomerase: fadB (AMD27_01340), AMD27_05720.
  (S)-3-Hydroxybutanoyl-CoA <=> Acetoacetyl-CoA. (S)-3-Hydroxybutanoyl-CoA + NAD+ <=> Acetoacetyl-CoA + NADH + H+ (R01975, EC 1.1.1.35). Catalysed by 3-hydroxyacyl-CoA dehydrogenase / enoyl-CoA hydratase / 3-hydroxybutyryl-CoA epimerase: AMD27_03115; 3-hydroxyacyl-CoA dehydrogenase / enoyl-CoA hydratase / 3-hydroxybutyryl-CoA epimerase / enoyl-CoA isomerase: fadB, AMD27_05720.
  Acetoacetyl-CoA => Acetyl-CoA. 2 Acetyl-CoA <=> CoA + Acetoacetyl-CoA (R00238, EC 2.3.1.9). Catalysed by acetyl-CoA C-acetyltransferase: AMD27_03120, AMD27_07140, AMD27_10810, AMD27_12810.
  L-Lysine <=> D-Lysine (R00460, EC 5.1.1.10). Catalysed by amino-acid racemase: AMD27_11180.
  [Dihydrolipoyllysine-residue succinyltransferase] S-glutaryldihydrolipoyllysine => Glutaryl-CoA. Glutaryl-CoA + Enzyme N6-(dihydrolipoyl)lysine <=> CoA + [Dihydrolipoyllysine-residue succinyltransferase] S-glutaryldihydrolipoyllysine (R02571, EC 2.3.1.61). Catalysed by 2-oxoglutarate dehydrogenase E2 component (dihydrolipoamide succinyltransferase): AMD27_04665.
  Enzyme N6-(dihydrolipoyl)lysine => Enzyme N6-(lipoyl)lysine. Enzyme N6-(dihydrolipoyl)lysine + NAD+ <=> Enzyme N6-(lipoyl)lysine + NADH + H+ (R07618, EC 1.8.1.4). Catalysed by dihydrolipoyl dehydrogenase: AMD27_04670, AMD27_13710.
  4-Trimethylammoniobutanal => 4-Trimethylammoniobutanoate. 4-Trimethylammoniobutanal + NAD+ + H2O <=> 4-Trimethylammoniobutanoate + NADH + H+ (R03283, EC 1.2.1.3). Catalysed by aldehyde dehydrogenase (NAD+): AMD27_06735.
